Path2Models BMID000000142747: Purine metabolism
Organism: Leptospira interrogans serogroup Icterohaemorrhagiae serovar Lai (strain IPAV)
67 reactions and 43 genes.
The model assigns no subsystems; reactions are grouped by the KEGG pathway of their KEGG reaction, so a group may be only a fragment of its pathway. Arrows are two-way because the pipeline did not curate directions.

1. ATP:pyruvate 2-O-phosphotransferase (MNXR4545_i), EC 2.7.1.40
   pyruvate + ATP <-> H(+) + ADP + phosphoenolpyruvate  (intracellular)
   Genes: LIF_A2377 or LIF_B281 or LIF_A3322
   KEGG R00200

2. GTP:pyruvate 2-O-phosphotransferase (MNXR59149_i), EC 2.7.1.40
   H(+) + pyruvate + GTP <-> H(+) + GDP(2-) + phosphoenolpyruvate  (intracellular)
   Genes: LIF_A2377 or LIF_B281 or LIF_A3322
   KEGG R00430

3. 2'-Deoxyguanosine 5'-diphosphate:oxidized-thioredoxin 2'-oxidoreductase (MNXR55888_i), EC 1.17.4.1
   thioredoxin + GDP(2-) <-> thioredoxin disulfide + H2O + dGDP  (intracellular)
   Genes: LIF_A1928
   KEGG R02019

4. ATP:dGMP phosphotransferase (MNXR55214_i), EC 2.7.4.12, 2.7.4.8
   dGDP + ADP <-> ATP + dGMP(2-)  (intracellular)
   Genes: LIF_A2126
   KEGG R02090

5. 2'-Deoxyguanosine 5'-monophosphate phosphohydrolase (MNXR3881_i), EC 3.1.3.2, 3.1.3.31, 3.1.3.5, 3.1.3.6, 3.6.1.11
   H2O + dGMP(2-) <-> 2'-deoxyguanosine + phosphate  (intracellular)
   Genes: LIF_A3096
   KEGG R01968

6. dGTP triphosphohydrolase (MNXR3905_i), EC 3.1.5.1
   H2O + dGTP(3-) <-> H(+) + triphosphate(4-) + 2'-deoxyguanosine  (intracellular)
   Genes: LIF_A1854
   KEGG R01856

7. ATP:deoxyguanosine 5'-phosphotransferase (MNXR1527_i), EC 2.7.1.113, 2.7.1.74
   H(+) + dGMP(2-) + ADP <-> ATP + 2'-deoxyguanosine  (intracellular)
   Genes: LIF_A3096
   KEGG R01967

8. 2'-Deoxyguanosine 5'-triphosphate diphosphohydrolase (MNXR3894_i), EC 3.5.4.25, 3.6.1.-, 3.6.1.19, 3.6.1.23, 3.6.1.55, 3.6.1.56
   H2O + dGTP(3-) <-> H(+) + diphosphate(3-) + dGMP(2-)  (intracellular)
   Genes: LIF_A2946
   KEGG R01855

9. 5-phosphoribosylamine:diphosphate phospho-alpha-D-ribosyltransferase (glutamate-amidating) (MNXR55597_i), EC 2.4.2.14
   H2O + L-glutamine zwitterion + 5-phosphoribosyl diphosphate <-> diphosphate(3-) + 5-phosphonato-D-ribosylaminium(1-) + L-glutamate  (intracellular)
   Genes: LIF_A3259
   KEGG R01072

10. Xanthosine-5'-phosphate:L-glutamine amido-ligase (AMP-forming) (MNXR32727_i), EC 6.3.4.1, 6.3.5.2
   H2O + 5'-xanthylate(2-) + ATP + L-glutamine zwitterion <-> 2 H(+) + diphosphate(3-) + GMP(3-) + AMP + L-glutamate  (intracellular)
   Genes: LIF_A1688
   KEGG R01231

11. 5'-Phosphoribosylformylglycinamide:L-glutamine amido-ligase (ADP-forming) (MNXR55855_i), EC 6.3.5.3
   H2O + ATP + L-glutamine zwitterion + N(2)-formyl-N(1)-(5-phospho-D-ribosyl)glycinamide(2-) <-> H(+) + 2-(Formamido)-N1-(5-prime-phosphoribosyl)acetamidine + ADP + L-glutamate + phosphate  (intracellular)
   Genes: LIF_A1062 or LIF_A2819 or LIF_A2820
   KEGG R04463

12. 2-(Formamido)-N1-(5-phosphoribosyl)acetamidine cyclo-ligase (ADP-forming) (MNXR55853_i), EC 6.3.3.1
   H(+) + ATP + 2-(Formamido)-N1-(5-prime-phosphoribosyl)acetamidine <-> H(+) + 5-amino-1-(5-phosphonato-D-ribosyl)imidazol-3-ium + ADP + phosphate  (intracellular)
   Genes: LIF_A2386
   KEGG R04208

13. 5-amino-1-(5-phospho-D-ribosyl)imidazole:carbon-dioxide ligase (ADP-forming) (MNXR590_i), EC 6.3.4.18
   2 H(+) + 5-carboxylatoamino-1-(5-O-phosphonato-D-ribosyl)imidazole(3-) + ADP + phosphate <-> ATP + 5-amino-1-(5-phosphonato-D-ribosyl)imidazol-3-ium + bicarbonate  (intracellular)
   Genes: LIF_A1173
   KEGG R07404

14. Xanthosine-5'-phosphate:ammonia ligase (AMP-forming) (MNXR2788_i), EC 6.3.4.1, 6.3.5.2
   2 H(+) + diphosphate(3-) + GMP(3-) + AMP <-> NH4(+) + 5'-xanthylate(2-) + ATP  (intracellular)
   Genes: LIF_A1688
   KEGG R01230

15. Deoxyadenosine aminohydrolase (MNXR1403_i), EC 3.5.4.17, 3.5.4.4
   H(+) + H2O + 2'-deoxyadenosine <-> NH4(+) + 2'-deoxyinosine  (intracellular)
   Genes: LIF_A3030
   KEGG R02556

16. Adenosine aminohydrolase (MNXR466_i), EC 3.5.4.4
   H(+) + H2O + adenosine <-> NH4(+) + inosine  (intracellular)
   Genes: LIF_A3030
   KEGG R01560

17. Inosine 5'-monophosphate phosphohydrolase (MNXR3873_i), EC 3.1.3.1, 3.1.3.31, 3.1.3.5
   inosine + phosphate <-> IMP(2-) + H2O  (intracellular)
   Genes: LIF_A3096
   KEGG R01126

18. IMP:L-aspartate ligase (GDP-forming) (MNXR54990_i), EC 6.3.4.4
   H(+) + IMP(2-) + L-aspartate(1-) + GTP <-> 2 H(+) + GDP(2-) + N(6)-(1,2-dicarboxylatoethyl)-AMP(4-) + phosphate  (intracellular)
   Genes: LIF_A0901
   KEGG R01135

19. N6-(1,2-dicarboxyethyl)AMP AMP-lyase (fumarate-forming) (MNXR514_i), EC 4.3.2.2
   AMP + fumarate(2-) <-> N(6)-(1,2-dicarboxylatoethyl)-AMP(4-)  (intracellular)
   Genes: LIF_A2488
   KEGG R01083

20. ATP:GMP phosphotransferase (MNXR55568_i), EC 2.7.4.8
   H(+) + GMP(3-) + ATP <-> GDP(2-) + ADP  (intracellular)
   Genes: LIF_A2126
   KEGG R00332

21. polyribonucleotide:phosphate guanylyltransferase (MNXR59154_i), EC 2.7.7.8
   A 3'-phosphopolynucleotide + phosphate <-> GDP(2-) + A 3'-phosphopolynucleotide  (intracellular)
   Genes: LIF_A0771
   KEGG R00439

22. polyribonucleotide:phosphate adenylyltransferase (MNXR59152_i), EC 2.7.7.8
   A 3'-phosphopolynucleotide + phosphate <-> A 3'-phosphopolynucleotide + ADP  (intracellular)
   Genes: LIF_A0771
   KEGG R00437

23. ATP:polynucleotide adenylyltransferase (MNXR59150_i), EC 2.7.7.19, 2.7.7.48, 2.7.7.6
   ATP + A 3'-phosphopolynucleotide <-> diphosphate(3-) + A 3'-phosphopolynucleotide  (intracellular)
   Genes: LIF_A0628 or LIF_A2739 or LIF_A2740
   KEGG R00435

24. GTP:RNA guanylyltransferase (DNA-directed) (MNXR59156_i), EC 2.7.7.48, 2.7.7.6
   A 3'-phosphopolynucleotide + GTP <-> diphosphate(3-) + A 3'-phosphopolynucleotide  (intracellular)
   Genes: LIF_A0628 or LIF_A2739 or LIF_A2740
   KEGG R00441

25. Deoxyadenosine 5'-triphosphate:DNA deoxynucleotidyltransferase (DNA-directed) (MNXR14582_i), EC 2.7.7.7
   diphosphate(3-) + DNA <-> dATP + DNA  (intracellular)
   Genes: LIF_A0002 or LIF_A0014 or LIF_A0221 or LIF_A2914 or LIF_A3460 or LIF_A3482
   KEGG R00375

26. ATP:dADP phosphotransferase (MNXR55765_i), EC 2.7.4.6
   ATP + dADP <-> dATP + ADP  (intracellular)
   Genes: LIF_A3322 or LIF_A2377 or LIF_B281
   KEGG R01137

27. dATP:pyruvate 2-O-phosphotransferase (MNXR59224_i), EC 2.7.1.40
   pyruvate + dATP <-> H(+) + dADP + phosphoenolpyruvate  (intracellular)
   Genes: LIF_A2377 or LIF_B281 or LIF_A3322
   KEGG R01138

28. 2'-Deoxyadenosine 5'-diphosphate:oxidized-thioredoxin 2'-oxidoreductase (MNXR55886_i), EC 1.17.4.1
   thioredoxin + ADP <-> thioredoxin disulfide + H2O + dADP  (intracellular)
   Genes: LIF_A1928
   KEGG R02017

29. ATP:dAMP phosphotransferase (MNXR55198_i), EC 2.7.4.11, 2.7.4.3
   dADP + ADP <-> ATP + dAMP  (intracellular)
   Genes: LIF_A0622
   KEGG R01547

30. 2'-Deoxyadenosine 5'-monophosphate phosphohydrolase (MNXR3879_i), EC 3.1.3.5
   H2O + dAMP <-> 2'-deoxyadenosine + phosphate  (intracellular)
   Genes: LIF_A3096
   KEGG R02088

31. ATP:deoxyadenosine 5'-phosphotransferase (MNXR1405_i), EC 2.7.1.74, 2.7.1.76
   H(+) + dAMP + ADP <-> ATP + 2'-deoxyadenosine  (intracellular)
   Genes: LIF_A3096
   KEGG R02089

32. dGTP:pyruvate 2-O-phosphotransferase (MNXR59293_i), EC 2.7.1.40
   pyruvate + dGTP(3-) <-> H(+) + dGDP + phosphoenolpyruvate  (intracellular)
   Genes: LIF_A2377 or LIF_B281 or LIF_A3322
   KEGG R01858

33. ATP:dGDP phosphotransferase (MNXR55762_i), EC 2.7.4.6
   H(+) + ATP + dGDP <-> dGTP(3-) + ADP  (intracellular)
   Genes: LIF_A3322 or LIF_A2377 or LIF_B281
   KEGG R01857

34. Deoxyguanosine 5'-triphosphate:DNA deoxynucleotidyltransferase (DNA-directed) (MNXR14583_i), EC 2.7.7.7
   diphosphate(3-) + DNA <-> dGTP(3-) + DNA  (intracellular)
   Genes: LIF_A0002 or LIF_A0014 or LIF_A0221 or LIF_A2914 or LIF_A3460 or LIF_A3482
   KEGG R00376

35. AMP:diphosphate phospho-D-ribosyltransferase (MNXR54984_i), EC 2.4.2.7, 2.4.2.8
   adenine + 5-phosphoribosyl diphosphate <-> diphosphate(3-) + AMP  (intracellular)
   Genes: LIF_B144
   KEGG R00190

36. IMP:diphosphate phospho-D-ribosyltransferase (MNXR55640_i), EC 2.4.2.8
   hypoxanthine + 5-phosphoribosyl diphosphate <-> diphosphate(3-) + IMP(2-)  (intracellular)
   Genes: LIF_A3428
   KEGG R01132

37. IMP:NAD+ oxidoreductase (MNXR3100_i), EC 1.1.1.205
   H(+) + NADH(2-) + 5'-xanthylate(2-) <-> IMP(2-) + H2O + NAD(+)  (intracellular)
   Genes: LIF_A1605
   KEGG R01130

38. Inosine 5'-triphosphate pyrophosphohydrolase (MNXR3904_i), EC 3.6.1.-, 3.6.1.19, 3.6.1.8
   H2O + ITP(3-) <-> H(+) + diphosphate(3-) + IMP(2-)  (intracellular)
   Genes: LIF_A2946
   KEGG R00720

39. IMP 1,2-hydrolase (decyclizing) (MNXR3099_i), EC 2.1.2.3, 3.5.4.10
   IMP(2-) + H2O <-> 5-formamido-1-(5-phospho-D-ribosyl)imidazole-4-carboxamide(2-)  (intracellular)
   Genes: LIF_A1862
   KEGG R01127

40. 10-Formyltetrahydrofolate:5'-phosphoribosyl-5-amino-4-imidazolecarboxamide formyltransferase (MNXR588_i), EC 2.1.2.3
   10-formyltetrahydrofolate(2-) + 5-amino-1-(5-phospho-D-ribosyl)imidazole-4-carboxamide(2-) <-> 5-formamido-1-(5-phospho-D-ribosyl)imidazole-4-carboxamide(2-) + (6S)-5,6,7,8-tetrahydrofolate  (intracellular)
   Genes: LIF_A1862 or LIF_A1861 or LIF_A3404
   KEGG R04560

41. 5-formaminoimidazole-4-carboxamide-1-beta-D-ribofuranosyl 5'-monophosphate synthetase (MNXR589_i), EC 6.3.4.-
   ATP + 5-amino-1-(5-phospho-D-ribosyl)imidazole-4-carboxamide(2-) + formate <-> 5-formamido-1-(5-phospho-D-ribosyl)imidazole-4-carboxamide(2-) + ADP + phosphate  (intracellular)
   Genes: LIF_A1862
   KEGG R06975

42. 10-Formyltetrahydrofolate:5'-phosphoribosylglycinamide formyltransferase (MNXR2551_i), EC 2.1.2.2
   H(+) + N(2)-formyl-N(1)-(5-phospho-D-ribosyl)glycinamide(2-) + (6S)-5,6,7,8-tetrahydrofolate <-> 10-formyltetrahydrofolate(2-) + N(1)-(5-phospho-D-ribosyl)glycinamide(1-)  (intracellular)
   Genes: LIF_A1861 or LIF_A3404 or LIF_A1862
   KEGG R04325

43. 5-Phospho-D-ribosylamine:glycine ligase (ADP-forming) (MNXR4421_i), EC 6.3.4.13
   H(+) + N(1)-(5-phospho-D-ribosyl)glycinamide(1-) + ADP + phosphate <-> glycine + ATP + 5-phosphonato-D-ribosylaminium(1-)  (intracellular)
   Genes: LIF_A3017
   KEGG R04144

44. 5'-Inosinate phosphoribohydrolase (MNXR56494_i), EC 3.2.2.12
   hypoxanthine + D-ribose 5-phosphate <-> IMP(2-) + H2O  (intracellular)
   Genes: LIF_A3428
   KEGG R01128

45. XMP:pyrophosphate phosphoribosyltransferase (MNXR56050_i), EC 2.4.2.22, 2.4.2.8
   9H-xanthine + 5-phosphoribosyl diphosphate <-> diphosphate(3-) + 5'-xanthylate(2-)  (intracellular)
   Genes: LIF_A3428
   KEGG R02142

46. GMP:diphosphate 5-phospho-alpha-D-ribosyltransferase (MNXR55611_i), EC 2.4.2.22, 2.4.2.7, 2.4.2.8
   guanine + 5-phosphoribosyl diphosphate <-> diphosphate(3-) + GMP(3-)  (intracellular)
   Genes: LIF_A3428 or LIF_B144
   KEGG R01229

47. Guanosine 5'-monophosphate phosphohydrolase (MNXR3882_i), EC 3.1.3.1, 3.1.3.2, 3.1.3.25, 3.1.3.31, 3.1.3.5, 3.1.3.6, 3.6.1.11
   guanosine + phosphate <-> GMP(3-) + H2O  (intracellular)
   Genes: LIF_A3096
   KEGG R01227

48. GTP diphosphohydrolase (diphosphate-forming) (MNXR3897_i), EC 3.5.4.25, 3.6.1.19, 3.6.1.55, 3.6.1.8, 3.6.1.9
   H2O + GTP <-> H(+) + diphosphate(3-) + GMP(3-)  (intracellular)
   Genes: LIF_A2946
   KEGG R00426

49. ATP:sulfate adenylyltransferase (MNXR4764_i), EC 2.7.7.4
   H(+) + ATP + sulfate <-> diphosphate(3-) + adenosine 5'-phosphosulfate  (intracellular)
   Genes: LIF_A3367
   KEGG R00529

50. XTP pyrophosphohydrolase (MNXR3896_i), EC 3.6.1.-, 3.6.1.19
   H(+) + diphosphate(3-) + 5'-xanthylate(2-) <-> XTP(3-) + H2O  (intracellular)
   Genes: LIF_A2946
   KEGG R02720

51. 2'-Deoxyinosine-5'-triphosphate pyrophosphohydrolase (MNXR55792_i), EC 3.6.1.-, 3.6.1.19
   dITP + H2O <-> H(+) + diphosphate(3-) + dIMP  (intracellular)
   Genes: LIF_A2946
   KEGG R03531

52. 1-(5'-Phosphoribosyl)-5-amino-4-imidazolecarboxamide:pyrophosphate phosphoribosyltransferase (MNXR54985_i), EC 2.4.2.7
   5-phosphoribosyl diphosphate + 5-amino-4-imidazolecarboxyamide <-> diphosphate(3-) + 5-amino-1-(5-phospho-D-ribosyl)imidazole-4-carboxamide(2-)  (intracellular)
   Genes: LIF_B144
   KEGG R04378

53. 1-(5'-Phosphoribosyl)-5-amino-4-(N-succinocarboxamide)-imidazole AMP-lyase (MNXR515_i), EC 4.3.2.2
   (2S)-2-[5-amino-1-(5-O-phosphonato-beta-D-ribosyl)imidazole-4-carboxamido]succinate <-> 5-amino-1-(5-phospho-D-ribosyl)imidazole-4-carboxamide(2-) + fumarate(2-)  (intracellular)
   Genes: LIF_A2488
   KEGG R04559

54. Xanthosine 5'-phosphate phosphohydrolase (MNXR3872_i), EC 3.1.3.5
   H2O + 5'-xanthylate(2-) <-> xanthosine + phosphate  (intracellular)
   Genes: LIF_A3096
   KEGG R02719

55. ATP:GDP phosphotransferase (MNXR55757_i), EC 2.7.4.6, 2.7.4.8
   H(+) + GTP + ADP <-> ATP + GDP(2-)  (intracellular)
   Genes: LIF_A3322 or LIF_A2377 or LIF_B281
   KEGG R00330

56. ATP:D-ribose-5-phosphate diphosphotransferase (MNXR55861_i), EC 2.7.6.1
   H(+) + AMP + 5-phosphoribosyl diphosphate <-> ATP + D-ribose 5-phosphate  (intracellular)
   Genes: LIF_A3058
   KEGG R01049

57. D-Ribose 1,5-phosphomutase (MNXR55844_i), EC 5.4.2.2, 5.4.2.7
   alpha-D-ribose 1-phosphate(2-) <-> D-ribose 5-phosphate  (intracellular)
   Genes: LIF_A1752
   KEGG R01057

58. 1-(5-Phosphoribosyl)-5-amino-4-carboxyimidazole:L-aspartate ligase (ADP-forming) (MNXR4425_i), EC 6.3.2.6
   H(+) + (2S)-2-[5-amino-1-(5-O-phosphonato-beta-D-ribosyl)imidazole-4-carboxamido]succinate + ADP + phosphate <-> ATP + L-aspartate(1-) + 5-amino-1-(5-phosphonato-D-ribosyl)imidazole-4-carboxylate  (intracellular)
   Genes: LIF_A2821
   KEGG R04591

59. 5-carboxyamino-1-(5-phospho-D-ribosyl)imidazole carboxymutase (MNXR591_i), EC 5.4.99.18
   5-amino-1-(5-phosphonato-D-ribosyl)imidazole-4-carboxylate <-> 5-carboxylatoamino-1-(5-O-phosphonato-D-ribosyl)imidazole(3-)  (intracellular)
   Genes: LIF_A1174
   KEGG R07405

60. ATP:ADP phosphatransferase (MNXR883_i), EC 2.4.2.12, 2.7.4.6, 3.6.4.10
   ATP + ADP <-> ATP + ADP  (intracellular)
   Genes: LIF_A3322 or LIF_A2377 or LIF_B281
   KEGG R00124

61. ATP:AMP phosphotransferase (MNXR479_i), EC 2.7.4.3
   AMP + ATP <-> 2 ADP  (intracellular)
   Genes: LIF_A0622
   KEGG R00127

62. ATP:IDP phosphotransferase (MNXR55766_i), EC 2.7.4.6
   H(+) + ATP + IDP <-> ITP(3-) + ADP  (intracellular)
   Genes: LIF_A3322
   KEGG R00722

63. guanosine 3'-diphosphate 5'-triphosphate 5'-phosphohydrolase (MNXR55609_i), EC 3.6.1.11, 3.6.1.40
   2 H(+) + guanosine 3',5'-bis(diphosphate) + phosphate <-> H(+) + guanosine 3'-diphosphate 5'-triphosphate + H2O  (intracellular)
   Genes: LIF_A2253
   KEGG R03409

64. ATP:GTP 3'-diphosphotransferase (MNXR55610_i), EC 2.7.6.5
   H(+) + AMP + guanosine 3'-diphosphate 5'-triphosphate <-> ATP + GTP  (intracellular)
   Genes: LIF_A2491
   KEGG R00429

65. ATP:dIDP phosphotransferase (MNXR55758_i), EC 2.7.4.6
   dIDP + ATP <-> dITP + ADP  (intracellular)
   Genes: LIF_A3322
   KEGG R03530

66. ATP:adenosine 5'-phosphotransferase (MNXR486_i), EC 2.7.1.20, 2.7.1.74
   H(+) + AMP + ADP <-> adenosine + ATP  (intracellular)
   Genes: LIF_A3096
   KEGG R00185

67. Adenosine 5'-monophosphate phosphohydrolase (MNXR3880_i), EC 3.1.3.1, 3.1.3.2, 3.1.3.31, 3.1.3.5, 3.1.3.6, 3.6.1.11, 3.6.1.5, 3.6.1.9
   adenosine + phosphate <-> AMP + H2O  (intracellular)
   Genes: LIF_A3096
   KEGG R00183

Genes: LIF_A2377, LIF_B281, LIF_A3322, LIF_A3058, LIF_A1752, LIF_A1928, LIF_A3259, LIF_A3017, LIF_A1861, LIF_A3404, LIF_A1862, LIF_A2386, LIF_A2488, LIF_A2821, LIF_A0771, LIF_A0628, LIF_A2739, LIF_A2740, LIF_A0002, LIF_A0014, LIF_A0221, LIF_A2914, LIF_A3460, LIF_A3482, LIF_A0622, LIF_A0901, LIF_A3096, LIF_B144, LIF_A3030, LIF_A1605, LIF_A1688, LIF_A3428, LIF_A2126, LIF_A2253, LIF_A2491, LIF_A3367, LIF_A1062, LIF_A2819, LIF_A2820, LIF_A2946, LIF_A1854, LIF_A1173, LIF_A1174